Lightreactions in an organism or community that the file does not name (part 39 of 52)
Subsystem of Model Exported from COBRA Toolbox (emilpaulitz/PCM), a genome-scale metabolic model of an organism or community that the file does not name. It holds 1629 reactions and 110 genes.

1277. photosystem II (PSII_h_EXP_669), EC 1.10.3.9
   2 H2O, water [chloroplast] + 4 H+, proton [chloroplast] + 4 Photon [chloroplast] + 2 Plastoquinone-9 [chloroplast] + 0.0101535 prot_G00236 [chloroplast] + 0.00851752 prot_G00247 [chloroplast] + 0.0043989 prot_G00294 [chloroplast] + 0.00585607 prot_G00357 [chloroplast] + 0.00411388 prot_G00602 [chloroplast] + 0.00354605 prot_G00645 [chloroplast] + 0.00334461 prot_G00899 [chloroplast] + 0.0105954 prot_G00948 [chloroplast] + 0.00721216 prot_G00996 [chloroplast] + 0.0033811 prot_G01673 [chloroplast] + 0.0118793 prot_G01704 [chloroplast] + 0.0170967 prot_G01712 [chloroplast] + 0.0266649 prot_G01748 [chloroplast] + 0.0144323 prot_P56761 [chloroplast] + 0.00342562 prot_P56779 [chloroplast] + 0.00150243 prot_P56781 [chloroplast] + 0.0025454 prot_P56782 [chloroplast] + 0.00239724 prot_P56790 [chloroplast] + 0.00163125 prot_P60129 [chloroplast] + 0.00139477 prot_P61839 [chloroplast] + 0.00161446 prot_P62095 [chloroplast] + 0.00152104 prot_P62100 [chloroplast] + 0.00138054 prot_P62109 [chloroplast] + 0.00172321 prot_P62113 [chloroplast] → O2, oxygen [chloroplast] + 4 H+, proton [thylakoidLumen] + 2 Plastoquinol-9 [chloroplast]
   Genes: ATSah_0_CG10040 and ATSah_0_CG10210 and ATSah_0_CG10880 and ATSah_0_CG11100 and ATSah_0_1G15510 and ATSah_0_1G42560 and ATSah_0_1G60130 and ATSah_0_1G70900 and ATSah_0_2G15380 and ATSah_0_2G30860 and ATSah_0_3G30240 and ATSah_0_3G46130 and ATSah_0_4G29200 and AtCg00070 and AtCg00080 and AtCg00220 and AtCg00270 and AtCg00300 and AtCg00550 and AtCg00560 and AtCg00570 and AtCg00580 and AtCg00690 and AtCg00700

1278. photosystem II (PSII_h_EXP_67), EC 1.10.3.9
   2 H2O, water [chloroplast] + 4 H+, proton [chloroplast] + 4 Photon [chloroplast] + 2 Plastoquinone-9 [chloroplast] + 0.0101535 prot_G00236 [chloroplast] + 0.00851752 prot_G00247 [chloroplast] + 0.0043989 prot_G00294 [chloroplast] + 0.00585607 prot_G00357 [chloroplast] + 0.00411388 prot_G00602 [chloroplast] + 0.00354605 prot_G00645 [chloroplast] + 0.00334461 prot_G00899 [chloroplast] + 0.00721216 prot_G00996 [chloroplast] + 0.0106338 prot_G01424 [chloroplast] + 0.0118793 prot_G01693 [chloroplast] + 0.0033811 prot_G01701 [chloroplast] + 0.0170967 prot_G01712 [chloroplast] + 0.0266649 prot_G01737 [chloroplast] + 0.0144323 prot_P56761 [chloroplast] + 0.00342562 prot_P56779 [chloroplast] + 0.00150243 prot_P56781 [chloroplast] + 0.0025454 prot_P56782 [chloroplast] + 0.00239724 prot_P56790 [chloroplast] + 0.00163125 prot_P60129 [chloroplast] + 0.00139477 prot_P61839 [chloroplast] + 0.00161446 prot_P62095 [chloroplast] + 0.00152104 prot_P62100 [chloroplast] + 0.00138054 prot_P62109 [chloroplast] + 0.00172321 prot_P62113 [chloroplast] → O2, oxygen [chloroplast] + 4 H+, proton [thylakoidLumen] + 2 Plastoquinol-9 [chloroplast]
   Genes: ATSah_0_CG10660 and ATSah_0_CG10880 and ATSah_0_CG10890 and ATSah_0_CG11420 and ATSah_0_1G15510 and ATSah_0_1G42560 and ATSah_0_1G60130 and ATSah_0_1G70900 and ATSah_0_2G15380 and ATSah_0_2G30860 and ATSah_0_3G30240 and ATSah_0_4G29200 and ATSah_0_5G64760 and AtCg00070 and AtCg00080 and AtCg00220 and AtCg00270 and AtCg00300 and AtCg00550 and AtCg00560 and AtCg00570 and AtCg00580 and AtCg00690 and AtCg00700

1279. photosystem II (PSII_h_EXP_670), EC 1.10.3.9
   2 H2O, water [chloroplast] + 4 H+, proton [chloroplast] + 4 Photon [chloroplast] + 2 Plastoquinone-9 [chloroplast] + 0.0101535 prot_G00236 [chloroplast] + 0.00851752 prot_G00247 [chloroplast] + 0.0043989 prot_G00294 [chloroplast] + 0.00585607 prot_G00357 [chloroplast] + 0.00411388 prot_G00602 [chloroplast] + 0.00354605 prot_G00645 [chloroplast] + 0.00334461 prot_G00899 [chloroplast] + 0.0105954 prot_G00948 [chloroplast] + 0.00721216 prot_G00996 [chloroplast] + 0.0033811 prot_G01591 [chloroplast] + 0.0170967 prot_G01637 [chloroplast] + 0.0118793 prot_G01704 [chloroplast] + 0.0266649 prot_G01748 [chloroplast] + 0.0144323 prot_P56761 [chloroplast] + 0.00342562 prot_P56779 [chloroplast] + 0.00150243 prot_P56781 [chloroplast] + 0.0025454 prot_P56782 [chloroplast] + 0.00239724 prot_P56790 [chloroplast] + 0.00163125 prot_P60129 [chloroplast] + 0.00139477 prot_P61839 [chloroplast] + 0.00161446 prot_P62095 [chloroplast] + 0.00152104 prot_P62100 [chloroplast] + 0.00138054 prot_P62109 [chloroplast] + 0.00172321 prot_P62113 [chloroplast] → O2, oxygen [chloroplast] + 4 H+, proton [thylakoidLumen] + 2 Plastoquinol-9 [chloroplast]
   Genes: ATSah_0_CG10040 and ATSah_0_CG10210 and ATSah_0_CG10980 and ATSah_0_CG10990 and ATSah_0_1G15510 and ATSah_0_1G42560 and ATSah_0_1G60130 and ATSah_0_1G70900 and ATSah_0_2G15380 and ATSah_0_2G30860 and ATSah_0_3G30240 and ATSah_0_3G46130 and ATSah_0_4G29200 and AtCg00070 and AtCg00080 and AtCg00220 and AtCg00270 and AtCg00300 and AtCg00550 and AtCg00560 and AtCg00570 and AtCg00580 and AtCg00690 and AtCg00700

1280. photosystem II (PSII_h_EXP_671), EC 1.10.3.9
   2 H2O, water [chloroplast] + 4 H+, proton [chloroplast] + 4 Photon [chloroplast] + 2 Plastoquinone-9 [chloroplast] + 0.0101535 prot_G00236 [chloroplast] + 0.00851752 prot_G00247 [chloroplast] + 0.0043989 prot_G00294 [chloroplast] + 0.00585607 prot_G00357 [chloroplast] + 0.00411388 prot_G00602 [chloroplast] + 0.00354605 prot_G00645 [chloroplast] + 0.00334461 prot_G00899 [chloroplast] + 0.0105954 prot_G00948 [chloroplast] + 0.00721216 prot_G00996 [chloroplast] + 0.0118793 prot_G01662 [chloroplast] + 0.0033811 prot_G01701 [chloroplast] + 0.0170967 prot_G01712 [chloroplast] + 0.0266649 prot_G01748 [chloroplast] + 0.0144323 prot_P56761 [chloroplast] + 0.00342562 prot_P56779 [chloroplast] + 0.00150243 prot_P56781 [chloroplast] + 0.0025454 prot_P56782 [chloroplast] + 0.00239724 prot_P56790 [chloroplast] + 0.00163125 prot_P60129 [chloroplast] + 0.00139477 prot_P61839 [chloroplast] + 0.00161446 prot_P62095 [chloroplast] + 0.00152104 prot_P62100 [chloroplast] + 0.00138054 prot_P62109 [chloroplast] + 0.00172321 prot_P62113 [chloroplast] → O2, oxygen [chloroplast] + 4 H+, proton [thylakoidLumen] + 2 Plastoquinol-9 [chloroplast]
   Genes: ATSah_0_CG10150 and ATSah_0_CG10210 and ATSah_0_CG10880 and ATSah_0_CG10890 and ATSah_0_1G15510 and ATSah_0_1G42560 and ATSah_0_1G60130 and ATSah_0_1G70900 and ATSah_0_2G15380 and ATSah_0_2G30860 and ATSah_0_3G30240 and ATSah_0_3G46130 and ATSah_0_4G29200 and AtCg00070 and AtCg00080 and AtCg00220 and AtCg00270 and AtCg00300 and AtCg00550 and AtCg00560 and AtCg00570 and AtCg00580 and AtCg00690 and AtCg00700

1281. photosystem II (PSII_h_EXP_672), EC 1.10.3.9
   2 H2O, water [chloroplast] + 4 H+, proton [chloroplast] + 4 Photon [chloroplast] + 2 Plastoquinone-9 [chloroplast] + 0.0101535 prot_G00236 [chloroplast] + 0.00851752 prot_G00247 [chloroplast] + 0.0043989 prot_G00294 [chloroplast] + 0.00585607 prot_G00357 [chloroplast] + 0.00411388 prot_G00602 [chloroplast] + 0.00354605 prot_G00645 [chloroplast] + 0.00334461 prot_G00899 [chloroplast] + 0.0105954 prot_G00948 [chloroplast] + 0.00721216 prot_G00996 [chloroplast] + 0.0170967 prot_G01637 [chloroplast] + 0.0033811 prot_G01701 [chloroplast] + 0.0118793 prot_G01704 [chloroplast] + 0.0266649 prot_G01748 [chloroplast] + 0.0144323 prot_P56761 [chloroplast] + 0.00342562 prot_P56779 [chloroplast] + 0.00150243 prot_P56781 [chloroplast] + 0.0025454 prot_P56782 [chloroplast] + 0.00239724 prot_P56790 [chloroplast] + 0.00163125 prot_P60129 [chloroplast] + 0.00139477 prot_P61839 [chloroplast] + 0.00161446 prot_P62095 [chloroplast] + 0.00152104 prot_P62100 [chloroplast] + 0.00138054 prot_P62109 [chloroplast] + 0.00172321 prot_P62113 [chloroplast] → O2, oxygen [chloroplast] + 4 H+, proton [thylakoidLumen] + 2 Plastoquinol-9 [chloroplast]
   Genes: ATSah_0_CG10040 and ATSah_0_CG10210 and ATSah_0_CG10890 and ATSah_0_CG10980 and ATSah_0_1G15510 and ATSah_0_1G42560 and ATSah_0_1G60130 and ATSah_0_1G70900 and ATSah_0_2G15380 and ATSah_0_2G30860 and ATSah_0_3G30240 and ATSah_0_3G46130 and ATSah_0_4G29200 and AtCg00070 and AtCg00080 and AtCg00220 and AtCg00270 and AtCg00300 and AtCg00550 and AtCg00560 and AtCg00570 and AtCg00580 and AtCg00690 and AtCg00700

1282. photosystem II (PSII_h_EXP_673), EC 1.10.3.9
   2 H2O, water [chloroplast] + 4 H+, proton [chloroplast] + 4 Photon [chloroplast] + 2 Plastoquinone-9 [chloroplast] + 0.0101535 prot_G00236 [chloroplast] + 0.00851752 prot_G00247 [chloroplast] + 0.0043989 prot_G00294 [chloroplast] + 0.00585607 prot_G00357 [chloroplast] + 0.00411388 prot_G00602 [chloroplast] + 0.00354605 prot_G00645 [chloroplast] + 0.00334461 prot_G00899 [chloroplast] + 0.0105954 prot_G00948 [chloroplast] + 0.00721216 prot_G00996 [chloroplast] + 0.0033811 prot_G01591 [chloroplast] + 0.0118793 prot_G01704 [chloroplast] + 0.0170967 prot_G01712 [chloroplast] + 0.0266649 prot_G01748 [chloroplast] + 0.0144323 prot_P56761 [chloroplast] + 0.00342562 prot_P56779 [chloroplast] + 0.00150243 prot_P56781 [chloroplast] + 0.0025454 prot_P56782 [chloroplast] + 0.00239724 prot_P56790 [chloroplast] + 0.00163125 prot_P60129 [chloroplast] + 0.00139477 prot_P61839 [chloroplast] + 0.00161446 prot_P62095 [chloroplast] + 0.00152104 prot_P62100 [chloroplast] + 0.00138054 prot_P62109 [chloroplast] + 0.00172321 prot_P62113 [chloroplast] → O2, oxygen [chloroplast] + 4 H+, proton [thylakoidLumen] + 2 Plastoquinol-9 [chloroplast]
   Genes: ATSah_0_CG10040 and ATSah_0_CG10210 and ATSah_0_CG10880 and ATSah_0_CG10990 and ATSah_0_1G15510 and ATSah_0_1G42560 and ATSah_0_1G60130 and ATSah_0_1G70900 and ATSah_0_2G15380 and ATSah_0_2G30860 and ATSah_0_3G30240 and ATSah_0_3G46130 and ATSah_0_4G29200 and AtCg00070 and AtCg00080 and AtCg00220 and AtCg00270 and AtCg00300 and AtCg00550 and AtCg00560 and AtCg00570 and AtCg00580 and AtCg00690 and AtCg00700

1283. photosystem II (PSII_h_EXP_674), EC 1.10.3.9
   2 H2O, water [chloroplast] + 4 H+, proton [chloroplast] + 4 Photon [chloroplast] + 2 Plastoquinone-9 [chloroplast] + 0.0101535 prot_G00236 [chloroplast] + 0.00851752 prot_G00247 [chloroplast] + 0.0043989 prot_G00294 [chloroplast] + 0.00585607 prot_G00357 [chloroplast] + 0.00411388 prot_G00602 [chloroplast] + 0.00354605 prot_G00645 [chloroplast] + 0.00334461 prot_G00899 [chloroplast] + 0.0105954 prot_G00948 [chloroplast] + 0.00721216 prot_G00996 [chloroplast] + 0.0033811 prot_G01701 [chloroplast] + 0.0118793 prot_G01704 [chloroplast] + 0.0170967 prot_G01712 [chloroplast] + 0.0266649 prot_G01748 [chloroplast] + 0.0144323 prot_P56761 [chloroplast] + 0.00342562 prot_P56779 [chloroplast] + 0.00150243 prot_P56781 [chloroplast] + 0.0025454 prot_P56782 [chloroplast] + 0.00239724 prot_P56790 [chloroplast] + 0.00163125 prot_P60129 [chloroplast] + 0.00139477 prot_P61839 [chloroplast] + 0.00161446 prot_P62095 [chloroplast] + 0.00152104 prot_P62100 [chloroplast] + 0.00138054 prot_P62109 [chloroplast] + 0.00172321 prot_P62113 [chloroplast] → O2, oxygen [chloroplast] + 4 H+, proton [thylakoidLumen] + 2 Plastoquinol-9 [chloroplast]
   Genes: ATSah_0_CG10040 and ATSah_0_CG10210 and ATSah_0_CG10880 and ATSah_0_CG10890 and ATSah_0_1G15510 and ATSah_0_1G42560 and ATSah_0_1G60130 and ATSah_0_1G70900 and ATSah_0_2G15380 and ATSah_0_2G30860 and ATSah_0_3G30240 and ATSah_0_3G46130 and ATSah_0_4G29200 and AtCg00070 and AtCg00080 and AtCg00220 and AtCg00270 and AtCg00300 and AtCg00550 and AtCg00560 and AtCg00570 and AtCg00580 and AtCg00690 and AtCg00700

1284. photosystem II (PSII_h_EXP_675), EC 1.10.3.9
   2 H2O, water [chloroplast] + 4 H+, proton [chloroplast] + 4 Photon [chloroplast] + 2 Plastoquinone-9 [chloroplast] + 0.0101535 prot_G00236 [chloroplast] + 0.00851752 prot_G00247 [chloroplast] + 0.0043989 prot_G00294 [chloroplast] + 0.00585607 prot_G00357 [chloroplast] + 0.00411388 prot_G00602 [chloroplast] + 0.00354605 prot_G00645 [chloroplast] + 0.00334461 prot_G00899 [chloroplast] + 0.0105954 prot_G00948 [chloroplast] + 0.00747528 prot_G01087 [chloroplast] + 0.0170967 prot_G01606 [chloroplast] + 0.0033811 prot_G01673 [chloroplast] + 0.0118793 prot_G01719 [chloroplast] + 0.0266649 prot_G01737 [chloroplast] + 0.0144323 prot_P56761 [chloroplast] + 0.00342562 prot_P56779 [chloroplast] + 0.00150243 prot_P56781 [chloroplast] + 0.0025454 prot_P56782 [chloroplast] + 0.00239724 prot_P56790 [chloroplast] + 0.00163125 prot_P60129 [chloroplast] + 0.00139477 prot_P61839 [chloroplast] + 0.00161446 prot_P62095 [chloroplast] + 0.00152104 prot_P62100 [chloroplast] + 0.00138054 prot_P62109 [chloroplast] + 0.00172321 prot_P62113 [chloroplast] → O2, oxygen [chloroplast] + 4 H+, proton [thylakoidLumen] + 2 Plastoquinol-9 [chloroplast]
   Genes: ATSah_0_CG10660 and ATSah_0_CG11090 and ATSah_0_CG11100 and ATSah_0_CG11620 and ATSah_0_1G15510 and ATSah_0_1G42560 and ATSah_0_1G60130 and ATSah_0_1G70900 and ATSah_0_2G15380 and ATSah_0_2G30860 and ATSah_0_3G30240 and ATSah_0_3G46130 and ATSah_0_4G14820 and AtCg00070 and AtCg00080 and AtCg00220 and AtCg00270 and AtCg00300 and AtCg00550 and AtCg00560 and AtCg00570 and AtCg00580 and AtCg00690 and AtCg00700

1285. photosystem II (PSII_h_EXP_676), EC 1.10.3.9
   2 H2O, water [chloroplast] + 4 H+, proton [chloroplast] + 4 Photon [chloroplast] + 2 Plastoquinone-9 [chloroplast] + 0.0101535 prot_G00236 [chloroplast] + 0.00851752 prot_G00247 [chloroplast] + 0.0043989 prot_G00294 [chloroplast] + 0.00585607 prot_G00357 [chloroplast] + 0.00411388 prot_G00602 [chloroplast] + 0.00354605 prot_G00645 [chloroplast] + 0.00334461 prot_G00899 [chloroplast] + 0.0105954 prot_G00948 [chloroplast] + 0.00747528 prot_G01087 [chloroplast] + 0.0170967 prot_G01606 [chloroplast] + 0.0033811 prot_G01673 [chloroplast] + 0.0118793 prot_G01719 [chloroplast] + 0.0266649 prot_G01722 [chloroplast] + 0.0144323 prot_P56761 [chloroplast] + 0.00342562 prot_P56779 [chloroplast] + 0.00150243 prot_P56781 [chloroplast] + 0.0025454 prot_P56782 [chloroplast] + 0.00239724 prot_P56790 [chloroplast] + 0.00163125 prot_P60129 [chloroplast] + 0.00139477 prot_P61839 [chloroplast] + 0.00161446 prot_P62095 [chloroplast] + 0.00152104 prot_P62100 [chloroplast] + 0.00138054 prot_P62109 [chloroplast] + 0.00172321 prot_P62113 [chloroplast] → O2, oxygen [chloroplast] + 4 H+, proton [thylakoidLumen] + 2 Plastoquinol-9 [chloroplast]
   Genes: ATSah_0_CG10620 and ATSah_0_CG11090 and ATSah_0_CG11100 and ATSah_0_CG11620 and ATSah_0_1G15510 and ATSah_0_1G42560 and ATSah_0_1G60130 and ATSah_0_1G70900 and ATSah_0_2G15380 and ATSah_0_2G30860 and ATSah_0_3G30240 and ATSah_0_3G46130 and ATSah_0_4G14820 and AtCg00070 and AtCg00080 and AtCg00220 and AtCg00270 and AtCg00300 and AtCg00550 and AtCg00560 and AtCg00570 and AtCg00580 and AtCg00690 and AtCg00700

1286. photosystem II (PSII_h_EXP_677), EC 1.10.3.9
   2 H2O, water [chloroplast] + 4 H+, proton [chloroplast] + 4 Photon [chloroplast] + 2 Plastoquinone-9 [chloroplast] + 0.0101535 prot_G00236 [chloroplast] + 0.00851752 prot_G00247 [chloroplast] + 0.0043989 prot_G00294 [chloroplast] + 0.00585607 prot_G00357 [chloroplast] + 0.00411388 prot_G00602 [chloroplast] + 0.00354605 prot_G00645 [chloroplast] + 0.00334461 prot_G00899 [chloroplast] + 0.0105954 prot_G00948 [chloroplast] + 0.00747528 prot_G01087 [chloroplast] + 0.0170967 prot_G01606 [chloroplast] + 0.0266649 prot_G01623 [chloroplast] + 0.0033811 prot_G01673 [chloroplast] + 0.0118793 prot_G01719 [chloroplast] + 0.0144323 prot_P56761 [chloroplast] + 0.00342562 prot_P56779 [chloroplast] + 0.00150243 prot_P56781 [chloroplast] + 0.0025454 prot_P56782 [chloroplast] + 0.00239724 prot_P56790 [chloroplast] + 0.00163125 prot_P60129 [chloroplast] + 0.00139477 prot_P61839 [chloroplast] + 0.00161446 prot_P62095 [chloroplast] + 0.00152104 prot_P62100 [chloroplast] + 0.00138054 prot_P62109 [chloroplast] + 0.00172321 prot_P62113 [chloroplast] → O2, oxygen [chloroplast] + 4 H+, proton [thylakoidLumen] + 2 Plastoquinol-9 [chloroplast]
   Genes: ATSah_0_CG10560 and ATSah_0_CG11090 and ATSah_0_CG11100 and ATSah_0_CG11620 and ATSah_0_1G15510 and ATSah_0_1G42560 and ATSah_0_1G60130 and ATSah_0_1G70900 and ATSah_0_2G15380 and ATSah_0_2G30860 and ATSah_0_3G30240 and ATSah_0_3G46130 and ATSah_0_4G14820 and AtCg00070 and AtCg00080 and AtCg00220 and AtCg00270 and AtCg00300 and AtCg00550 and AtCg00560 and AtCg00570 and AtCg00580 and AtCg00690 and AtCg00700

1287. photosystem II (PSII_h_EXP_678), EC 1.10.3.9
   2 H2O, water [chloroplast] + 4 H+, proton [chloroplast] + 4 Photon [chloroplast] + 2 Plastoquinone-9 [chloroplast] + 0.0101535 prot_G00236 [chloroplast] + 0.00851752 prot_G00247 [chloroplast] + 0.0043989 prot_G00294 [chloroplast] + 0.00585607 prot_G00357 [chloroplast] + 0.00411388 prot_G00602 [chloroplast] + 0.00354605 prot_G00645 [chloroplast] + 0.00334461 prot_G00899 [chloroplast] + 0.0105954 prot_G00948 [chloroplast] + 0.00747528 prot_G01087 [chloroplast] + 0.0033811 prot_G01591 [chloroplast] + 0.0170967 prot_G01606 [chloroplast] + 0.0118793 prot_G01719 [chloroplast] + 0.0266649 prot_G01737 [chloroplast] + 0.0144323 prot_P56761 [chloroplast] + 0.00342562 prot_P56779 [chloroplast] + 0.00150243 prot_P56781 [chloroplast] + 0.0025454 prot_P56782 [chloroplast] + 0.00239724 prot_P56790 [chloroplast] + 0.00163125 prot_P60129 [chloroplast] + 0.00139477 prot_P61839 [chloroplast] + 0.00161446 prot_P62095 [chloroplast] + 0.00152104 prot_P62100 [chloroplast] + 0.00138054 prot_P62109 [chloroplast] + 0.00172321 prot_P62113 [chloroplast] → O2, oxygen [chloroplast] + 4 H+, proton [thylakoidLumen] + 2 Plastoquinol-9 [chloroplast]
   Genes: ATSah_0_CG10660 and ATSah_0_CG10990 and ATSah_0_CG11090 and ATSah_0_CG11620 and ATSah_0_1G15510 and ATSah_0_1G42560 and ATSah_0_1G60130 and ATSah_0_1G70900 and ATSah_0_2G15380 and ATSah_0_2G30860 and ATSah_0_3G30240 and ATSah_0_3G46130 and ATSah_0_4G14820 and AtCg00070 and AtCg00080 and AtCg00220 and AtCg00270 and AtCg00300 and AtCg00550 and AtCg00560 and AtCg00570 and AtCg00580 and AtCg00690 and AtCg00700

1288. photosystem II (PSII_h_EXP_679), EC 1.10.3.9
   2 H2O, water [chloroplast] + 4 H+, proton [chloroplast] + 4 Photon [chloroplast] + 2 Plastoquinone-9 [chloroplast] + 0.0101535 prot_G00236 [chloroplast] + 0.00851752 prot_G00247 [chloroplast] + 0.0043989 prot_G00294 [chloroplast] + 0.00585607 prot_G00357 [chloroplast] + 0.00411388 prot_G00602 [chloroplast] + 0.00354605 prot_G00645 [chloroplast] + 0.00334461 prot_G00899 [chloroplast] + 0.0105954 prot_G00948 [chloroplast] + 0.00747528 prot_G01087 [chloroplast] + 0.0170967 prot_G01637 [chloroplast] + 0.0033811 prot_G01673 [chloroplast] + 0.0118793 prot_G01719 [chloroplast] + 0.0266649 prot_G01737 [chloroplast] + 0.0144323 prot_P56761 [chloroplast] + 0.00342562 prot_P56779 [chloroplast] + 0.00150243 prot_P56781 [chloroplast] + 0.0025454 prot_P56782 [chloroplast] + 0.00239724 prot_P56790 [chloroplast] + 0.00163125 prot_P60129 [chloroplast] + 0.00139477 prot_P61839 [chloroplast] + 0.00161446 prot_P62095 [chloroplast] + 0.00152104 prot_P62100 [chloroplast] + 0.00138054 prot_P62109 [chloroplast] + 0.00172321 prot_P62113 [chloroplast] → O2, oxygen [chloroplast] + 4 H+, proton [thylakoidLumen] + 2 Plastoquinol-9 [chloroplast]
   Genes: ATSah_0_CG10660 and ATSah_0_CG10980 and ATSah_0_CG11100 and ATSah_0_CG11620 and ATSah_0_1G15510 and ATSah_0_1G42560 and ATSah_0_1G60130 and ATSah_0_1G70900 and ATSah_0_2G15380 and ATSah_0_2G30860 and ATSah_0_3G30240 and ATSah_0_3G46130 and ATSah_0_4G14820 and AtCg00070 and AtCg00080 and AtCg00220 and AtCg00270 and AtCg00300 and AtCg00550 and AtCg00560 and AtCg00570 and AtCg00580 and AtCg00690 and AtCg00700

1289. photosystem II (PSII_h_EXP_68), EC 1.10.3.9
   2 H2O, water [chloroplast] + 4 H+, proton [chloroplast] + 4 Photon [chloroplast] + 2 Plastoquinone-9 [chloroplast] + 0.0101535 prot_G00236 [chloroplast] + 0.00851752 prot_G00247 [chloroplast] + 0.0043989 prot_G00294 [chloroplast] + 0.00585607 prot_G00357 [chloroplast] + 0.00411388 prot_G00602 [chloroplast] + 0.00354605 prot_G00645 [chloroplast] + 0.00334461 prot_G00899 [chloroplast] + 0.00721216 prot_G00996 [chloroplast] + 0.0106338 prot_G01424 [chloroplast] + 0.0266649 prot_G01623 [chloroplast] + 0.0170967 prot_G01637 [chloroplast] + 0.0118793 prot_G01693 [chloroplast] + 0.0033811 prot_G01701 [chloroplast] + 0.0144323 prot_P56761 [chloroplast] + 0.00342562 prot_P56779 [chloroplast] + 0.00150243 prot_P56781 [chloroplast] + 0.0025454 prot_P56782 [chloroplast] + 0.00239724 prot_P56790 [chloroplast] + 0.00163125 prot_P60129 [chloroplast] + 0.00139477 prot_P61839 [chloroplast] + 0.00161446 prot_P62095 [chloroplast] + 0.00152104 prot_P62100 [chloroplast] + 0.00138054 prot_P62109 [chloroplast] + 0.00172321 prot_P62113 [chloroplast] → O2, oxygen [chloroplast] + 4 H+, proton [thylakoidLumen] + 2 Plastoquinol-9 [chloroplast]
   Genes: ATSah_0_CG10560 and ATSah_0_CG10890 and ATSah_0_CG10980 and ATSah_0_CG11420 and ATSah_0_1G15510 and ATSah_0_1G42560 and ATSah_0_1G60130 and ATSah_0_1G70900 and ATSah_0_2G15380 and ATSah_0_2G30860 and ATSah_0_3G30240 and ATSah_0_4G29200 and ATSah_0_5G64760 and AtCg00070 and AtCg00080 and AtCg00220 and AtCg00270 and AtCg00300 and AtCg00550 and AtCg00560 and AtCg00570 and AtCg00580 and AtCg00690 and AtCg00700

1290. photosystem II (PSII_h_EXP_680), EC 1.10.3.9
   2 H2O, water [chloroplast] + 4 H+, proton [chloroplast] + 4 Photon [chloroplast] + 2 Plastoquinone-9 [chloroplast] + 0.0101535 prot_G00236 [chloroplast] + 0.00851752 prot_G00247 [chloroplast] + 0.0043989 prot_G00294 [chloroplast] + 0.00585607 prot_G00357 [chloroplast] + 0.00411388 prot_G00602 [chloroplast] + 0.00354605 prot_G00645 [chloroplast] + 0.00334461 prot_G00899 [chloroplast] + 0.0105954 prot_G00948 [chloroplast] + 0.00747528 prot_G01087 [chloroplast] + 0.0033811 prot_G01591 [chloroplast] + 0.0170967 prot_G01606 [chloroplast] + 0.0118793 prot_G01719 [chloroplast] + 0.0266649 prot_G01722 [chloroplast] + 0.0144323 prot_P56761 [chloroplast] + 0.00342562 prot_P56779 [chloroplast] + 0.00150243 prot_P56781 [chloroplast] + 0.0025454 prot_P56782 [chloroplast] + 0.00239724 prot_P56790 [chloroplast] + 0.00163125 prot_P60129 [chloroplast] + 0.00139477 prot_P61839 [chloroplast] + 0.00161446 prot_P62095 [chloroplast] + 0.00152104 prot_P62100 [chloroplast] + 0.00138054 prot_P62109 [chloroplast] + 0.00172321 prot_P62113 [chloroplast] → O2, oxygen [chloroplast] + 4 H+, proton [thylakoidLumen] + 2 Plastoquinol-9 [chloroplast]
   Genes: ATSah_0_CG10620 and ATSah_0_CG10990 and ATSah_0_CG11090 and ATSah_0_CG11620 and ATSah_0_1G15510 and ATSah_0_1G42560 and ATSah_0_1G60130 and ATSah_0_1G70900 and ATSah_0_2G15380 and ATSah_0_2G30860 and ATSah_0_3G30240 and ATSah_0_3G46130 and ATSah_0_4G14820 and AtCg00070 and AtCg00080 and AtCg00220 and AtCg00270 and AtCg00300 and AtCg00550 and AtCg00560 and AtCg00570 and AtCg00580 and AtCg00690 and AtCg00700

1291. photosystem II (PSII_h_EXP_681), EC 1.10.3.9
   2 H2O, water [chloroplast] + 4 H+, proton [chloroplast] + 4 Photon [chloroplast] + 2 Plastoquinone-9 [chloroplast] + 0.0101535 prot_G00236 [chloroplast] + 0.00851752 prot_G00247 [chloroplast] + 0.0043989 prot_G00294 [chloroplast] + 0.00585607 prot_G00357 [chloroplast] + 0.00411388 prot_G00602 [chloroplast] + 0.00354605 prot_G00645 [chloroplast] + 0.00334461 prot_G00899 [chloroplast] + 0.0105954 prot_G00948 [chloroplast] + 0.00747528 prot_G01087 [chloroplast] + 0.0170967 prot_G01637 [chloroplast] + 0.0033811 prot_G01673 [chloroplast] + 0.0118793 prot_G01719 [chloroplast] + 0.0266649 prot_G01722 [chloroplast] + 0.0144323 prot_P56761 [chloroplast] + 0.00342562 prot_P56779 [chloroplast] + 0.00150243 prot_P56781 [chloroplast] + 0.0025454 prot_P56782 [chloroplast] + 0.00239724 prot_P56790 [chloroplast] + 0.00163125 prot_P60129 [chloroplast] + 0.00139477 prot_P61839 [chloroplast] + 0.00161446 prot_P62095 [chloroplast] + 0.00152104 prot_P62100 [chloroplast] + 0.00138054 prot_P62109 [chloroplast] + 0.00172321 prot_P62113 [chloroplast] → O2, oxygen [chloroplast] + 4 H+, proton [thylakoidLumen] + 2 Plastoquinol-9 [chloroplast]
   Genes: ATSah_0_CG10620 and ATSah_0_CG10980 and ATSah_0_CG11100 and ATSah_0_CG11620 and ATSah_0_1G15510 and ATSah_0_1G42560 and ATSah_0_1G60130 and ATSah_0_1G70900 and ATSah_0_2G15380 and ATSah_0_2G30860 and ATSah_0_3G30240 and ATSah_0_3G46130 and ATSah_0_4G14820 and AtCg00070 and AtCg00080 and AtCg00220 and AtCg00270 and AtCg00300 and AtCg00550 and AtCg00560 and AtCg00570 and AtCg00580 and AtCg00690 and AtCg00700

1292. photosystem II (PSII_h_EXP_682), EC 1.10.3.9
   2 H2O, water [chloroplast] + 4 H+, proton [chloroplast] + 4 Photon [chloroplast] + 2 Plastoquinone-9 [chloroplast] + 0.0101535 prot_G00236 [chloroplast] + 0.00851752 prot_G00247 [chloroplast] + 0.0043989 prot_G00294 [chloroplast] + 0.00585607 prot_G00357 [chloroplast] + 0.00411388 prot_G00602 [chloroplast] + 0.00354605 prot_G00645 [chloroplast] + 0.00334461 prot_G00899 [chloroplast] + 0.0105954 prot_G00948 [chloroplast] + 0.00747528 prot_G01087 [chloroplast] + 0.0266649 prot_G01579 [chloroplast] + 0.0170967 prot_G01606 [chloroplast] + 0.0033811 prot_G01673 [chloroplast] + 0.0118793 prot_G01719 [chloroplast] + 0.0144323 prot_P56761 [chloroplast] + 0.00342562 prot_P56779 [chloroplast] + 0.00150243 prot_P56781 [chloroplast] + 0.0025454 prot_P56782 [chloroplast] + 0.00239724 prot_P56790 [chloroplast] + 0.00163125 prot_P60129 [chloroplast] + 0.00139477 prot_P61839 [chloroplast] + 0.00161446 prot_P62095 [chloroplast] + 0.00152104 prot_P62100 [chloroplast] + 0.00138054 prot_P62109 [chloroplast] + 0.00172321 prot_P62113 [chloroplast] → O2, oxygen [chloroplast] + 4 H+, proton [thylakoidLumen] + 2 Plastoquinol-9 [chloroplast]
   Genes: ATSah_0_CG10480 and ATSah_0_CG11090 and ATSah_0_CG11100 and ATSah_0_CG11620 and ATSah_0_1G15510 and ATSah_0_1G42560 and ATSah_0_1G60130 and ATSah_0_1G70900 and ATSah_0_2G15380 and ATSah_0_2G30860 and ATSah_0_3G30240 and ATSah_0_3G46130 and ATSah_0_4G14820 and AtCg00070 and AtCg00080 and AtCg00220 and AtCg00270 and AtCg00300 and AtCg00550 and AtCg00560 and AtCg00570 and AtCg00580 and AtCg00690 and AtCg00700

1293. photosystem II (PSII_h_EXP_683), EC 1.10.3.9
   2 H2O, water [chloroplast] + 4 H+, proton [chloroplast] + 4 Photon [chloroplast] + 2 Plastoquinone-9 [chloroplast] + 0.0101535 prot_G00236 [chloroplast] + 0.00851752 prot_G00247 [chloroplast] + 0.0043989 prot_G00294 [chloroplast] + 0.00585607 prot_G00357 [chloroplast] + 0.00411388 prot_G00602 [chloroplast] + 0.00354605 prot_G00645 [chloroplast] + 0.00334461 prot_G00899 [chloroplast] + 0.0105954 prot_G00948 [chloroplast] + 0.00747528 prot_G01087 [chloroplast] + 0.0170967 prot_G01606 [chloroplast] + 0.0033811 prot_G01673 [chloroplast] + 0.0118793 prot_G01693 [chloroplast] + 0.0266649 prot_G01737 [chloroplast] + 0.0144323 prot_P56761 [chloroplast] + 0.00342562 prot_P56779 [chloroplast] + 0.00150243 prot_P56781 [chloroplast] + 0.0025454 prot_P56782 [chloroplast] + 0.00239724 prot_P56790 [chloroplast] + 0.00163125 prot_P60129 [chloroplast] + 0.00139477 prot_P61839 [chloroplast] + 0.00161446 prot_P62095 [chloroplast] + 0.00152104 prot_P62100 [chloroplast] + 0.00138054 prot_P62109 [chloroplast] + 0.00172321 prot_P62113 [chloroplast] → O2, oxygen [chloroplast] + 4 H+, proton [thylakoidLumen] + 2 Plastoquinol-9 [chloroplast]
   Genes: ATSah_0_CG10660 and ATSah_0_CG11090 and ATSah_0_CG11100 and ATSah_0_CG11420 and ATSah_0_1G15510 and ATSah_0_1G42560 and ATSah_0_1G60130 and ATSah_0_1G70900 and ATSah_0_2G15380 and ATSah_0_2G30860 and ATSah_0_3G30240 and ATSah_0_3G46130 and ATSah_0_4G14820 and AtCg00070 and AtCg00080 and AtCg00220 and AtCg00270 and AtCg00300 and AtCg00550 and AtCg00560 and AtCg00570 and AtCg00580 and AtCg00690 and AtCg00700

1294. photosystem II (PSII_h_EXP_684), EC 1.10.3.9
   2 H2O, water [chloroplast] + 4 H+, proton [chloroplast] + 4 Photon [chloroplast] + 2 Plastoquinone-9 [chloroplast] + 0.0101535 prot_G00236 [chloroplast] + 0.00851752 prot_G00247 [chloroplast] + 0.0043989 prot_G00294 [chloroplast] + 0.00585607 prot_G00357 [chloroplast] + 0.00411388 prot_G00602 [chloroplast] + 0.00354605 prot_G00645 [chloroplast] + 0.00334461 prot_G00899 [chloroplast] + 0.0105954 prot_G00948 [chloroplast] + 0.00747528 prot_G01087 [chloroplast] + 0.0170967 prot_G01606 [chloroplast] + 0.0033811 prot_G01701 [chloroplast] + 0.0118793 prot_G01719 [chloroplast] + 0.0266649 prot_G01737 [chloroplast] + 0.0144323 prot_P56761 [chloroplast] + 0.00342562 prot_P56779 [chloroplast] + 0.00150243 prot_P56781 [chloroplast] + 0.0025454 prot_P56782 [chloroplast] + 0.00239724 prot_P56790 [chloroplast] + 0.00163125 prot_P60129 [chloroplast] + 0.00139477 prot_P61839 [chloroplast] + 0.00161446 prot_P62095 [chloroplast] + 0.00152104 prot_P62100 [chloroplast] + 0.00138054 prot_P62109 [chloroplast] + 0.00172321 prot_P62113 [chloroplast] → O2, oxygen [chloroplast] + 4 H+, proton [thylakoidLumen] + 2 Plastoquinol-9 [chloroplast]
   Genes: ATSah_0_CG10660 and ATSah_0_CG10890 and ATSah_0_CG11090 and ATSah_0_CG11620 and ATSah_0_1G15510 and ATSah_0_1G42560 and ATSah_0_1G60130 and ATSah_0_1G70900 and ATSah_0_2G15380 and ATSah_0_2G30860 and ATSah_0_3G30240 and ATSah_0_3G46130 and ATSah_0_4G14820 and AtCg00070 and AtCg00080 and AtCg00220 and AtCg00270 and AtCg00300 and AtCg00550 and AtCg00560 and AtCg00570 and AtCg00580 and AtCg00690 and AtCg00700

1295. photosystem II (PSII_h_EXP_685), EC 1.10.3.9
   2 H2O, water [chloroplast] + 4 H+, proton [chloroplast] + 4 Photon [chloroplast] + 2 Plastoquinone-9 [chloroplast] + 0.0101535 prot_G00236 [chloroplast] + 0.00851752 prot_G00247 [chloroplast] + 0.0043989 prot_G00294 [chloroplast] + 0.00585607 prot_G00357 [chloroplast] + 0.00411388 prot_G00602 [chloroplast] + 0.00354605 prot_G00645 [chloroplast] + 0.00334461 prot_G00899 [chloroplast] + 0.0105954 prot_G00948 [chloroplast] + 0.00747528 prot_G01087 [chloroplast] + 0.0033811 prot_G01673 [chloroplast] + 0.0170967 prot_G01712 [chloroplast] + 0.0118793 prot_G01719 [chloroplast] + 0.0266649 prot_G01737 [chloroplast] + 0.0144323 prot_P56761 [chloroplast] + 0.00342562 prot_P56779 [chloroplast] + 0.00150243 prot_P56781 [chloroplast] + 0.0025454 prot_P56782 [chloroplast] + 0.00239724 prot_P56790 [chloroplast] + 0.00163125 prot_P60129 [chloroplast] + 0.00139477 prot_P61839 [chloroplast] + 0.00161446 prot_P62095 [chloroplast] + 0.00152104 prot_P62100 [chloroplast] + 0.00138054 prot_P62109 [chloroplast] + 0.00172321 prot_P62113 [chloroplast] → O2, oxygen [chloroplast] + 4 H+, proton [thylakoidLumen] + 2 Plastoquinol-9 [chloroplast]
   Genes: ATSah_0_CG10660 and ATSah_0_CG10880 and ATSah_0_CG11100 and ATSah_0_CG11620 and ATSah_0_1G15510 and ATSah_0_1G42560 and ATSah_0_1G60130 and ATSah_0_1G70900 and ATSah_0_2G15380 and ATSah_0_2G30860 and ATSah_0_3G30240 and ATSah_0_3G46130 and ATSah_0_4G14820 and AtCg00070 and AtCg00080 and AtCg00220 and AtCg00270 and AtCg00300 and AtCg00550 and AtCg00560 and AtCg00570 and AtCg00580 and AtCg00690 and AtCg00700

1296. photosystem II (PSII_h_EXP_686), EC 1.10.3.9
   2 H2O, water [chloroplast] + 4 H+, proton [chloroplast] + 4 Photon [chloroplast] + 2 Plastoquinone-9 [chloroplast] + 0.0101535 prot_G00236 [chloroplast] + 0.00851752 prot_G00247 [chloroplast] + 0.0043989 prot_G00294 [chloroplast] + 0.00585607 prot_G00357 [chloroplast] + 0.00411388 prot_G00602 [chloroplast] + 0.00354605 prot_G00645 [chloroplast] + 0.00334461 prot_G00899 [chloroplast] + 0.0105954 prot_G00948 [chloroplast] + 0.00747528 prot_G01087 [chloroplast] + 0.0033811 prot_G01591 [chloroplast] + 0.0170967 prot_G01606 [chloroplast] + 0.0266649 prot_G01623 [chloroplast] + 0.0118793 prot_G01719 [chloroplast] + 0.0144323 prot_P56761 [chloroplast] + 0.00342562 prot_P56779 [chloroplast] + 0.00150243 prot_P56781 [chloroplast] + 0.0025454 prot_P56782 [chloroplast] + 0.00239724 prot_P56790 [chloroplast] + 0.00163125 prot_P60129 [chloroplast] + 0.00139477 prot_P61839 [chloroplast] + 0.00161446 prot_P62095 [chloroplast] + 0.00152104 prot_P62100 [chloroplast] + 0.00138054 prot_P62109 [chloroplast] + 0.00172321 prot_P62113 [chloroplast] → O2, oxygen [chloroplast] + 4 H+, proton [thylakoidLumen] + 2 Plastoquinol-9 [chloroplast]
   Genes: ATSah_0_CG10560 and ATSah_0_CG10990 and ATSah_0_CG11090 and ATSah_0_CG11620 and ATSah_0_1G15510 and ATSah_0_1G42560 and ATSah_0_1G60130 and ATSah_0_1G70900 and ATSah_0_2G15380 and ATSah_0_2G30860 and ATSah_0_3G30240 and ATSah_0_3G46130 and ATSah_0_4G14820 and AtCg00070 and AtCg00080 and AtCg00220 and AtCg00270 and AtCg00300 and AtCg00550 and AtCg00560 and AtCg00570 and AtCg00580 and AtCg00690 and AtCg00700

1297. photosystem II (PSII_h_EXP_687), EC 1.10.3.9
   2 H2O, water [chloroplast] + 4 H+, proton [chloroplast] + 4 Photon [chloroplast] + 2 Plastoquinone-9 [chloroplast] + 0.0101535 prot_G00236 [chloroplast] + 0.00851752 prot_G00247 [chloroplast] + 0.0043989 prot_G00294 [chloroplast] + 0.00585607 prot_G00357 [chloroplast] + 0.00411388 prot_G00602 [chloroplast] + 0.00354605 prot_G00645 [chloroplast] + 0.00334461 prot_G00899 [chloroplast] + 0.0105954 prot_G00948 [chloroplast] + 0.00747528 prot_G01087 [chloroplast] + 0.0266649 prot_G01623 [chloroplast] + 0.0170967 prot_G01637 [chloroplast] + 0.0033811 prot_G01673 [chloroplast] + 0.0118793 prot_G01719 [chloroplast] + 0.0144323 prot_P56761 [chloroplast] + 0.00342562 prot_P56779 [chloroplast] + 0.00150243 prot_P56781 [chloroplast] + 0.0025454 prot_P56782 [chloroplast] + 0.00239724 prot_P56790 [chloroplast] + 0.00163125 prot_P60129 [chloroplast] + 0.00139477 prot_P61839 [chloroplast] + 0.00161446 prot_P62095 [chloroplast] + 0.00152104 prot_P62100 [chloroplast] + 0.00138054 prot_P62109 [chloroplast] + 0.00172321 prot_P62113 [chloroplast] → O2, oxygen [chloroplast] + 4 H+, proton [thylakoidLumen] + 2 Plastoquinol-9 [chloroplast]
   Genes: ATSah_0_CG10560 and ATSah_0_CG10980 and ATSah_0_CG11100 and ATSah_0_CG11620 and ATSah_0_1G15510 and ATSah_0_1G42560 and ATSah_0_1G60130 and ATSah_0_1G70900 and ATSah_0_2G15380 and ATSah_0_2G30860 and ATSah_0_3G30240 and ATSah_0_3G46130 and ATSah_0_4G14820 and AtCg00070 and AtCg00080 and AtCg00220 and AtCg00270 and AtCg00300 and AtCg00550 and AtCg00560 and AtCg00570 and AtCg00580 and AtCg00690 and AtCg00700

1298. photosystem II (PSII_h_EXP_688), EC 1.10.3.9
   2 H2O, water [chloroplast] + 4 H+, proton [chloroplast] + 4 Photon [chloroplast] + 2 Plastoquinone-9 [chloroplast] + 0.0101535 prot_G00236 [chloroplast] + 0.00851752 prot_G00247 [chloroplast] + 0.0043989 prot_G00294 [chloroplast] + 0.00585607 prot_G00357 [chloroplast] + 0.00411388 prot_G00602 [chloroplast] + 0.00354605 prot_G00645 [chloroplast] + 0.00334461 prot_G00899 [chloroplast] + 0.0105954 prot_G00948 [chloroplast] + 0.00747528 prot_G01087 [chloroplast] + 0.0033811 prot_G01591 [chloroplast] + 0.0170967 prot_G01637 [chloroplast] + 0.0118793 prot_G01719 [chloroplast] + 0.0266649 prot_G01737 [chloroplast] + 0.0144323 prot_P56761 [chloroplast] + 0.00342562 prot_P56779 [chloroplast] + 0.00150243 prot_P56781 [chloroplast] + 0.0025454 prot_P56782 [chloroplast] + 0.00239724 prot_P56790 [chloroplast] + 0.00163125 prot_P60129 [chloroplast] + 0.00139477 prot_P61839 [chloroplast] + 0.00161446 prot_P62095 [chloroplast] + 0.00152104 prot_P62100 [chloroplast] + 0.00138054 prot_P62109 [chloroplast] + 0.00172321 prot_P62113 [chloroplast] → O2, oxygen [chloroplast] + 4 H+, proton [thylakoidLumen] + 2 Plastoquinol-9 [chloroplast]
   Genes: ATSah_0_CG10660 and ATSah_0_CG10980 and ATSah_0_CG10990 and ATSah_0_CG11620 and ATSah_0_1G15510 and ATSah_0_1G42560 and ATSah_0_1G60130 and ATSah_0_1G70900 and ATSah_0_2G15380 and ATSah_0_2G30860 and ATSah_0_3G30240 and ATSah_0_3G46130 and ATSah_0_4G14820 and AtCg00070 and AtCg00080 and AtCg00220 and AtCg00270 and AtCg00300 and AtCg00550 and AtCg00560 and AtCg00570 and AtCg00580 and AtCg00690 and AtCg00700

1299. photosystem II (PSII_h_EXP_689), EC 1.10.3.9
   2 H2O, water [chloroplast] + 4 H+, proton [chloroplast] + 4 Photon [chloroplast] + 2 Plastoquinone-9 [chloroplast] + 0.0101535 prot_G00236 [chloroplast] + 0.00851752 prot_G00247 [chloroplast] + 0.0043989 prot_G00294 [chloroplast] + 0.00585607 prot_G00357 [chloroplast] + 0.00411388 prot_G00602 [chloroplast] + 0.00354605 prot_G00645 [chloroplast] + 0.00334461 prot_G00899 [chloroplast] + 0.0105954 prot_G00948 [chloroplast] + 0.00747528 prot_G01087 [chloroplast] + 0.0170967 prot_G01606 [chloroplast] + 0.0033811 prot_G01673 [chloroplast] + 0.0118793 prot_G01693 [chloroplast] + 0.0266649 prot_G01722 [chloroplast] + 0.0144323 prot_P56761 [chloroplast] + 0.00342562 prot_P56779 [chloroplast] + 0.00150243 prot_P56781 [chloroplast] + 0.0025454 prot_P56782 [chloroplast] + 0.00239724 prot_P56790 [chloroplast] + 0.00163125 prot_P60129 [chloroplast] + 0.00139477 prot_P61839 [chloroplast] + 0.00161446 prot_P62095 [chloroplast] + 0.00152104 prot_P62100 [chloroplast] + 0.00138054 prot_P62109 [chloroplast] + 0.00172321 prot_P62113 [chloroplast] → O2, oxygen [chloroplast] + 4 H+, proton [thylakoidLumen] + 2 Plastoquinol-9 [chloroplast]
   Genes: ATSah_0_CG10620 and ATSah_0_CG11090 and ATSah_0_CG11100 and ATSah_0_CG11420 and ATSah_0_1G15510 and ATSah_0_1G42560 and ATSah_0_1G60130 and ATSah_0_1G70900 and ATSah_0_2G15380 and ATSah_0_2G30860 and ATSah_0_3G30240 and ATSah_0_3G46130 and ATSah_0_4G14820 and AtCg00070 and AtCg00080 and AtCg00220 and AtCg00270 and AtCg00300 and AtCg00550 and AtCg00560 and AtCg00570 and AtCg00580 and AtCg00690 and AtCg00700